PWY-8279 in an organism or community that the file does not name
Subsystem of filtered-Reactions.tbl (DriesClose/Validation-PaRMMoSaHN), a genome-scale metabolic model of an organism or community that the file does not name. It holds 23 reactions and 4 genes.

- H+ + Myristoyl-ACP + Malonyl-acyl-carrierprotein- → CO2 + 3-oxohexadecanoyl-acp + ACP in the cytosol. Tetradecanoyl-[acyl-carrier protein]:malonyl-[acyl-carrier-protein] C-acyltransferase (decarboxylating) (EC 2.3.1.179, 2.3.1.41), encoded by NOEMGP_14415 or NOEMGP_14430 or NOEMGP_14440.
- H+ + Butyryl-ACP + Malonyl-acyl-carrierprotein- → CO2 + 3-Oxohexanoyl-[acp] + ACP in the cytosol. butyryl-[acyl-carrier protein]:malonyl-[acyl-carrier-protein] C-acyltransferase (decarboxylating) (EC 2.3.1.179, 2.3.1.41), encoded by NOEMGP_14415 or NOEMGP_14430 or NOEMGP_14440.
- H+ + Decanoyl-ACP + Malonyl-acyl-carrierprotein- → CO2 + 3-oxododecanoyl-acp + ACP in the cytosol. Decanoyl-[acyl-carrier protein]:malonyl-[acyl-carrier-protein] C-acyltransferase (decarboxylating) (EC 2.3.1.179, 2.3.1.41), encoded by NOEMGP_14415 or NOEMGP_14430 or NOEMGP_14440.
- H+ + NADPH + (2E)-Octenoyl-[acp] → NADP + Octanoyl-ACP in the cytosol. Octanoyl-[acyl-carrier protein]:malonyl-CoA C-acyltransferase(decarboxylating, oxoacyl- and enoyl-reducing and thioester-hydrolysing) (EC 2.3.1.86, 2.3.1.85), encoded by NOEMGP_14425 or NOEMGP_14430.
- H+ + Octanoyl-ACP + Malonyl-acyl-carrierprotein- → CO2 + 3-oxodecanoyl-acp + ACP in the cytosol. Octanoyl-[acyl-carrier protein]:malonyl-[acyl-carrier-protein] C-acyltransferase (decarboxylating) (EC 2.3.1.179, 2.3.1.41), encoded by NOEMGP_14415 or NOEMGP_14430 or NOEMGP_14440.
- H+ + NADPH + (2E)-Dodecenoyl-[acp] → NADP + Dodecanoyl-ACP in the cytosol. Dodecanoyl-[acyl-carrier protein]: malonyl-CoA C-acyltransferase(decarboxylating, oxoacyl- and enoyl-reducing and thioester-hydrolysing) (EC 2.3.1.86, 2.3.1.85), encoded by NOEMGP_14425 or NOEMGP_14430.
- H+ + Dodecanoyl-ACP + Malonyl-acyl-carrierprotein- → CO2 + 3-oxotetradecanoyl-acp + ACP in the cytosol. dodecanoyl-[acyl-carrier-protein]:malonyl-[acyl-carrier-protein] C-acyltransferase (decarboxylating) (EC 2.3.1.179, 2.3.1.41), encoded by NOEMGP_14415 or NOEMGP_14430 or NOEMGP_14440.
- H+ + NADPH + (2E)-Hexenoyl-[acp] → NADP + Hexanoyl-ACP in the cytosol. Hexanoyl-[acyl-carrier protein]:oxoacyl- and enoyl-reducing and thioester-hydrolysing) (EC 2.3.1.86, 2.3.1.85), encoded by NOEMGP_14425 or NOEMGP_14430.
- H+ + Hexanoyl-ACP + Malonyl-acyl-carrierprotein- → CO2 + 3-oxooctanoyl-acp + ACP in the cytosol. hexanoyl-[acyl-carrier protein]:malonyl-[acyl-carrier-protein] C-acyltransferase (decarboxylating) (EC 2.3.1.179, 2.3.1.41), encoded by NOEMGP_14415 or NOEMGP_14430 or NOEMGP_14440.
- H+ + NADPH + trans-2,3-Dehydroacyl-[acyl-carrier protein] → NADP + Acyl-[acyl-carrier protein] in the cytosol. Acyl-[acyl-carrier protein]:NADP+ oxidoreductase (A-specific) (EC 1.3.1.10, 1.3.1.104, 1.3.1.39), encoded by NOEMGP_14425.
- H+ + Malonyl-acyl-carrierprotein- + cis-dec-3-enoyl-[acyl-carrier protein] → CO2 + ACP + 3-oxo-cis-dodec-5-enoyl-[acyl-carrier protein] in the cytosol. 3-oxoacyl-[acyl-carrier-protein] synthase (n-C12:1) (EC 2.3.1.179, 2.3.1.41), encoded by NOEMGP_14440.
- H+ + Malonyl-acyl-carrierprotein- + cis-dodec-5-enoyl-[acyl-carrier protein] → CO2 + ACP + 3-oxo-cis-myristol-7-eoyl-[acyl-carrier protein] in the cytosol. 3-oxoacyl-[acyl-carrier-protein] synthase (n-C14:1) (EC 2.3.1.179, 2.3.1.41), encoded by NOEMGP_14440.
- H+ + Malonyl-acyl-carrierprotein- + Tetradecenoyl-ACP → CO2 + ACP + 3-oxo-cis-palm-9-eoyl-[acyl-carrier protein] in the cytosol. 3-oxoacyl-[acyl-carrier-protein] synthase (n-C16:1) (EC 2.3.1.179, 2.3.1.41), encoded by NOEMGP_14440.
- H+ + Malonyl-acyl-carrierprotein- + Hexadecenoyl-ACP → CO2 + ACP + 3-oxo-cis-vacc-11-enoyl-[acyl-carrier protein] in the cytosol. 3-oxoacyl-[acyl-carrier-protein] synthase (n-C18:1) (EC 2.3.1.179, 2.3.1.41), encoded by NOEMGP_14440.
- H+ + NADPH + (2E)-Hexadecenoyl-[acp] ⇌ NADP + Palmitoyl-ACP in the cytosol. trans hexadecenoyl-[acp] reductase (NADPH, B-specific) (EC 1.3.1.10, 1.3.1.104, 1.3.1.39), encoded by NOEMGP_14425.
- H+ + Malonyl-acyl-carrierprotein- + Palmitoyl-ACP → CO2 + ACP + 3-Oxooctadecanoyl-[acyl-carrier protein] in the cytosol. 3-oxoacyl-[acyl-carrier-protein] synthase (n-C18:0) (EC 2.3.1.179, 2.3.1.41), encoded by NOEMGP_14440.
- 12 H+ + 8 NADPH + 4 Malonyl-acyl-carrierprotein- + Iso-C6:0 ACP → 4 CO2 + 4 H2O + 8 NADP + 4 ACP + Iso-C14:0 ACP in the cytosol. b-ketoacyl synthetase (Iso-C14:0) (EC 2.3.1.179, 2.3.1.41), encoded by NOEMGP_14440.
- 12 H+ + 8 NADPH + 4 Malonyl-acyl-carrierprotein- + Iso-C7:0 ACP → 4 CO2 + 4 H2O + 8 NADP + 4 ACP + iso-C15:0 ACP in the cytosol. b-ketoacyl synthetase (Iso-C15:0) (EC 2.3.1.179, 2.3.1.41), encoded by NOEMGP_14440.
- 15 H+ + 10 NADPH + 5 Malonyl-acyl-carrierprotein- + Fatty Acid (n-C5:0 ACP) → 5 CO2 + 5 H2O + 10 NADP + 5 ACP + pentadecanoyl-ACP (n-C15:0ACP) in the cytosol. b-ketoacyl synthetase (C15:0) (EC 2.3.1.179, 2.3.1.41), encoded by NOEMGP_14440.
- 15 H+ + 10 NADPH + 5 Malonyl-acyl-carrierprotein- + Iso-C6:0 ACP → 5 CO2 + 5 H2O + 10 NADP + 5 ACP + Iso-C16:0 ACP in the cytosol. b-ketoacyl synthetase (Iso-C16:0) (EC 2.3.1.179, 2.3.1.41), encoded by NOEMGP_14440.
- 18 H+ + 12 NADPH + 6 Malonyl-acyl-carrierprotein- + Fatty Acid (n-C5:0 ACP) → 6 CO2 + 6 H2O + 12 NADP + 6 ACP + heptadecanoyl-ACP (n-C17:0ACP) in the cytosol. b-ketoacyl synthetase (C17:0) (EC 2.3.1.179, 2.3.1.41), encoded by NOEMGP_14440.
- H+ + Malonyl-acyl-carrierprotein- → CO2 + Acetyl-ACP in the cytosol. MALONYL-ACPDECARBOX-RXN (EC 2.3.1.179, 2.3.1.41), encoded by NOEMGP_14440.
- H+ + Malonyl-acyl-carrierprotein- + Acetyl-ACP → CO2 + Acetoacetyl-ACP + ACP in the cytosol. Acyl-[acyl-carrier-protein]:malonyl-[acyl-carrier-protein] C-acyltransferase (decarboxylating) (EC 2.3.1.179, 2.3.1.41), encoded by NOEMGP_14415 or NOEMGP_14430 or NOEMGP_14440.